Path2Models BMID000000142037: Tryptophan metabolism
Organism: Clostridium botulinum (strain ATCC 19397 / Type A)
12 reactions and 9 genes.
The model assigns no subsystems; reactions are grouped by the KEGG pathway of their KEGG reaction, so a group may be only a fragment of its pathway. Arrows are two-way because the pipeline did not curate directions.

1. Acetyl-CoA:acetyl-CoA C-acetyltransferase (MNXR341_i), EC 2.3.1.16, 2.3.1.9
   CoA + acetoacetyl-CoA(4-) ⇌ 2 acetyl-CoA(4-)  (intracellular)
   Genes: CLB_3236

2. (S)-3-Hydroxybutanoyl-CoA hydro-lyase (MNXR1863_i), EC 4.2.1.-, 4.2.1.116, 4.2.1.17, 4.2.1.55
   H2O + crotonoyl-CoA(4-) ⇌ (S)-3-hydroxybutanoyl-CoA(4-)  (intracellular)
   Genes: CLB_3238 or MetaCyc_GH1E_3204_MONOMER

3. (S)-3-Hydroxybutanoyl-CoA:NAD+ oxidoreductase (MNXR2899_i), EC 1.1.1.157, 1.1.1.211, 1.1.1.35
   H(+) + NADH(2-) + acetoacetyl-CoA(4-) ⇌ (S)-3-hydroxybutanoyl-CoA(4-) + NAD(+)  (intracellular)
   Genes: CLB_3237

4. Indole-3-acetaldehyde:NAD+ oxidoreductase (MNXR654_i), EC 1.2.1.3
   H2O + indole-3-acetaldehyde + NAD(+) ⇌ 2 H(+) + NADH(2-) + indole-3-acetate  (intracellular)
   Genes: CLB_1139

5. Indole-3-acetamide amidohydrolase (MNXR55042_i), EC 3.5.1.4
   H2O + indole-3-acetamide ⇌ NH4(+) + indole-3-acetate  (intracellular)
   Genes: MetaCyc_GH1E_405_MONOMER or MetaCyc_GH1E_1332_MONOMER or MetaCyc_GH1E_2145_MONOMER

6. 5-Hydroxykynurenamine:oxygen oxidoreductase(deaminating)(flavin-containing) (MNXR280_i), EC 1.4.3.4
   H2O + 5-hydroxykynurenamine + dioxygen ⇌ NH4(+) + H2O + hydrogen peroxide + quinoline-4,6-diol  (intracellular)
   Genes: CLB_1227

7. 3-Hydroxykynurenamine:oxygen oxidoreductase(deaminating)(flavin-containing) (MNXR54910_i), EC 1.4.3.4
   dioxygen + 3-Hydroxykynurenamine ⇌ NH4(+) + hydrogen peroxide + quinoline-4,8-diol  (intracellular)
   Genes: CLB_1227

8. 5-Hydroxytryptamine:oxygen oxidoreductase(deaminating)(flavin-containing) (MNXR276_i), EC 1.4.3.21, 1.4.3.22, 1.4.3.4
   H(+) + H2O + serotonin + dioxygen ⇌ H(+) + (5-hydroxyindol-3-yl)acetaldehyde + NH4(+) + hydrogen peroxide  (intracellular)
   Genes: CLB_1227

9. 5-Hydroxyindoleacetaldehyde:NAD+ oxidoreductase (MNXR275_i), EC 1.2.1.3
   2 H(+) + NADH(2-) + (5-hydroxyindol-3-yl)acetate ⇌ (5-hydroxyindol-3-yl)acetaldehyde + H2O + NAD(+)  (intracellular)
   Genes: CLB_1139

10. 5-hydroxyindoleacetaldehyde:oxygen oxidoreductase (MNXR274_i), EC 1.2.3.1
   H(+) + (5-hydroxyindol-3-yl)acetate + hydrogen peroxide ⇌ (5-hydroxyindol-3-yl)acetaldehyde + H2O + dioxygen  (intracellular)
   Genes: CLB_1139

11. Tryptamine:oxygen oxidoreductase(deaminating) (MNXR5148_i), EC 1.4.3.21, 1.4.3.22, 1.4.3.4
   H(+) + H2O + dioxygen + tryptaminium ⇌ H(+) + NH4(+) + hydrogen peroxide + indole-3-acetaldehyde  (intracellular)
   Genes: CLB_1227

12. R04293 (MNXR4558_i)
   H2O + quinolinate(2-) ⇌ cis,cis-2-amino-3-(3-oxoprop-1-enyl)but-2-enedioate  (intracellular)

Genes: CLB_3236, CLB_1227, CLB_1139, CLB_3238, MetaCyc_GH1E_3204_MONOMER, CLB_3237, MetaCyc_GH1E_405_MONOMER, MetaCyc_GH1E_1332_MONOMER, MetaCyc_GH1E_2145_MONOMER